Lipopolysaccharide biosynthesis in an organism or community that the file does not name
Subsystem of P. vulgatus ATCC 8482 (complicatedZ/CGP), a genome-scale metabolic model of an organism or community that the file does not name. It holds 13 reactions and 17 genes.
The model file names no subsystems; reactions are grouped by the subsystem or pathway that their identifiers have in BiGG, VMH, KEGG or MetaCyc, so a group may be only a fragment of its pathway.

1. (R)-3-Hydroxytetradecanoly-[acyl-carrier-protein]:UDP-N-acetyl-glucosamine 3-O-(3-hydroxytetradecanoyl)transferase, EC 2.3.1.129
   UDP-N-acetylglucosamine + H+ + HMA → UDP-3-O-(beta-hydroxymyristoyl)-N-acetylglucosamine + ACP  (cytosol)
   Genes: AOEDCJNG_01056 or AOEDCJNG_01089 or AOEDCJNG_01050 or AOEDCJNG_00250 or AOEDCJNG_00103

2. UDP-3-O-[(3R)-3-hydroxymyristoyl]-N-acetylglucosamine amidohydrolase, EC 3.5.1.108
   H2O + UDP-3-O-(beta-hydroxymyristoyl)-N-acetylglucosamine ⇌ Acetate + UDP-3-O-(beta-hydroxymyristoyl)-D-glucosamine  (cytosol)
   Genes: AOEDCJNG_00102

3. (3R)-3-hydroxymyristoyl-[acyl-carrier protein]:UDP-3-O-[(3R)-3-hydroxymyristoyl]-alpha-D-glucosamine N-acetyltransferase, EC 2.3.1.191
   UDP-3-O-(beta-hydroxymyristoyl)-D-glucosamine + HMA → UDP-2,3-bis(3-hydroxytetradecanoyl)glucosamine + ACP  (cytosol)
   Genes: AOEDCJNG_00101

4. UDP-2,3-bis(3-hydroxytetradecanoyl)glucosamine:2,3-bis-(3-hydroxytetradecanoyl)-alpha-D-glucosaminyl-1-phosphate 2,3-bis(3-hydroxytetradecanoyl)-glucosaminyltransferase, EC 2.4.1.182
   UDP-2,3-bis(3-hydroxytetradecanoyl)glucosamine + Lipid X ⇌ UDP + Lipid A disaccharide  (cytosol)
   Genes: AOEDCJNG_01988

5. ATP:2,3,2',3'-tetrakis(3-hydroxytetradecanoyl)-D-glucosaminyl-beta-D-1,6-glucosaminyl-alpha-phosphate 4-O'-phosphotransferase, EC 2.7.1.130
   ATP + Lipid A disaccharide → ADP + H+ + Lipid IV(A)  (cytosol)
   Genes: AOEDCJNG_01667

6. CMP-3-deoxy-D-manno-oct-2-ulosonate:lipid IVA 3-deoxy-D-manno-oct-2-ulosonate transferase, EC 2.4.99.12
   CMP-KDO + Lipid IV(A) ⇌ CMP + H+ + KDO-lipid IV(A)  (cytosol)
   Genes: AOEDCJNG_01536

7. CMP-3-deoxy-D-manno-oct-2-ulosonate:(KDO)-lipid IVA 3-deoxy-D-manno-oct-2-ulosonate transferase, EC 2.4.99.13
   CMP-KDO + KDO-lipid IV(A) ⇌ CMP + H+ + kdo2-lipid iva  (cytosol)
   Genes: AOEDCJNG_01536

8. Endotoxin Synthesis (lauroyl transferase), EC 2.3.1.-, 2.3.1.241
   kdo2-lipid iva + Dodecanoyl-ACP → Lauroyl-KDO2-lipid IV(A) + ACP  (cytosol)
   Genes: AOEDCJNG_01101

9. UDP-2,3-bis[(3R)-3-hydroxymyristoyl]-alpha-D-glucosamine 2,3-bis[(3R)-3-hydroxymyristoyl]-beta-D-glucosaminyl 1-phosphate phosphohydrolase, EC 3.6.1.54
   H2O + UDP-2,3-bis(3-hydroxytetradecanoyl)glucosamine → 2 H+ + UMP + Lipid X  (cytosol)
   Genes: AOEDCJNG_00552

10. phosphoenolpyruvate:D-arabinose-5-phosphate C-(1-carboxyvinyl)transferase (phosphate-hydrolysing, 2-carboxy-2-oxoethyl-forming), EC 2.5.1.55, 4.1.2.16
   H2O + Phosphoenolpyruvate + D-Arabinose5-phosphate → Phosphate + 3-Deoxy-D-manno-octulosonate8-phosphate  (cytosol)
   Genes: AOEDCJNG_03701

11. 3-Deoxy-D-manno-octulosonate-8-phosphate 8-phosphohydrolase, EC 3.1.3.45
   H2O + 3-Deoxy-D-manno-octulosonate8-phosphate → Phosphate + KDO  (cytosol)
   Genes: AOEDCJNG_02582

12. CTP:3-deoxy-D-manno-octulosonate cytidylyltransferase, EC 2.7.7.38
   CTP + KDO → PPi + H+ + CMP-KDO  (cytosol)
   Genes: AOEDCJNG_03439 or AOEDCJNG_04162

13. GTP:D-glycero-alpha-D-manno-heptose 1-phosphate guanylyltransferase, EC 2.7.7.71
   GTP + 1-O-phosphonato-D-glycero-alpha-D-manno-heptopyranose ⇌ PPi + GDP-D-alpha-D-heptose  (cytosol)
   Genes: AOEDCJNG_04163